One subsystem of AGORA2 Bacteroides sp 1 1 30, a genome-scale metabolic model of Bacteroides sp 1 1 30, version 2.01: 4 reactions and 33 genes.

- D-Glucose 1-phosphate + H+ + UTP ⇌ Diphosphate + UDPglucose in the cytosol. UTP-Glucose-1-Phosphate Uridylyltransferase (EC 2.7.7.9), no gene assigned.
- UDPglucose ⇌ UDP-D-galactose(2-) in the cytosol. UDPglucose 4-Epimerase (EC 5.1.3.2), encoded by 457387.3.peg.2774 or (457387.3.peg.3024 and 457387.3.peg.3367) or 457387.3.peg.3347 or 457387.3.peg.82.
- H2O + Lactose → D-Galactose + D-glucose in the cytosol. b-galactosidase (EC 3.2.1.23), encoded by (457387.3.peg.1149 and 457387.3.peg.1743) or 457387.3.peg.1392 or (457387.3.peg.1757 and 457387.3.peg.2093 and 457387.3.peg.2094 and 457387.3.peg.2460 and 457387.3.peg.4501) or (457387.3.peg.2095 and 457387.3.peg.4846 and 457387.3.peg.5240 and 457387.3.peg.916) or (457387.3.peg.2119 and 457387.3.peg.2158 and 457387.3.peg.323 and 457387.3.peg.344 and 457387.3.peg.345 and 457387.3.peg.348 and 457387.3.peg.5184 and 457387.3.peg.5185) or 457387.3.peg.2248 or 457387.3.peg.2354 or 457387.3.peg.2357 or 457387.3.peg.2571 or 457387.3.peg.2717 or 457387.3.peg.2741 or 457387.3.peg.4598.
- ATP + D-Galactose → ADP + D-galactopyranose 1-phosphate + H+ in the cytosol. Galactokinase (EC 2.7.1.6), encoded by 457387.3.peg.3600.

Subsystem: Galactose metabolism